KBase model GCF_000013205.1: D-Glutamine and D-glutamate metabolism
Organism: Synechococcus sp. JA-3-3Ab
3 reactions and 3 genes.
The model file names no subsystems; reactions are grouped by the subsystem or pathway that their identifiers have in BiGG, VMH, KEGG or MetaCyc, so a group may be only a fragment of its pathway.

- ATP + L-Alanine + UDP-MurNAc => ADP + Phosphate + H+ + UDP-N-acetylmuramoyl-L-alanine in the cytosol. UDP-N-acetylmuramate:L-alanine ligase (ADP-forming) (EC 6.3.2.8), encoded by CYA_RS08835.
- ATP + D-Glutamate + UDP-N-acetylmuramoyl-L-alanine => ADP + Phosphate + H+ + UDP-N-acetylmuramoyl-L-alanyl-D-glutamate in the cytosol. UDP-N-acetylmuramoyl-L-alanine:D-glutamate ligase(ADP-forming) (EC 6.3.2.9), encoded by CYA_RS04485.
- L-Glutamate <=> D-Glutamate in the cytosol. glutamate racemase (EC 5.1.1.3), encoded by CYA_RS10255.

Genes: CYA_RS08835, CYA_RS04485, CYA_RS10255